One subsystem of Path2Models BMID000000140648, a genome-scale metabolic model of Rickettsia amblyommii (strain GAT-30V): 2 reactions and 2 genes.
The model assigns no subsystems; reactions are grouped by the KEGG pathway of their KEGG reaction, so a group may be only a fragment of its pathway. Arrows are two-way because the pipeline did not curate directions.

1. 1D-myo-Inositol 3-phosphate phosphohydrolase, EC 3.1.3.25
   H2O + 1D-myo-inositol 3-phosphate(2-) <=> myo-inositol + phosphate  (intracellular)
   Genes: MCE_02300

2. dTDP-6-deoxy-L-talose:NADP+ 4-oxidoreductase, EC 1.1.1.133, 1.1.1.134
   H(+) + dTDP-4-dehydro-6-deoxy-L-mannose(2-) + NADPH <=> NADP(+) + dTDP-6-deoxy-beta-L-mannose  (intracellular)
   Genes: MCE_03115

Subsystem: Streptomycin biosynthesis